Glyoxylate and dicarboxylate metabolism in an organism or community that the file does not name
Subsystem of SRR9206290.asm1 (Gibbons-Lab/2021_microbiome_course_data), a genome-scale metabolic model of an organism or community that the file does not name. It holds 3 reactions and 5 genes.
The model file names no subsystems; reactions are grouped by the subsystem or pathway that their identifiers have in BiGG, VMH, KEGG or MetaCyc, so a group may be only a fragment of its pathway.

reaction | equation | compartment | EC | gene rule | PMID
2-dehydro-3-deoxy-phosphogluconate aldolase | 4 Hydroxy 2 oxoglutarate <-> Glyoxylate + Pyruvate | cytosol | 4.1.3.16, 4.1.3.42 | k141_105_30 | -
Glyoxylate oxidase | Glyoxylate + H2O + NAD+ -> 2 H+ + NADH + Oxalate | cytosol | - | k141_37_79 | -
(3R)-3-Hydroxybutanoyl-CoA hydro-lyase | (R)-3-Hydroxybutyryl-CoA <-> Crotonoyl-CoA + H2O | cytosol | 4.2.1.55 | k141_106_9 or k141_107_22 or k141_70_58 | -

Genes: k141_105_30, k141_37_79, k141_106_9, k141_107_22, k141_70_58